One subsystem of 1008457.3 (emmamglass/ProbioticsAndWomensHealth), a genome-scale metabolic model of Myroides injenensis M09-0166: 3 reactions and 2 genes.
The model file names no subsystems; reactions are grouped by the subsystem or pathway that their identifiers have in BiGG, VMH, KEGG or MetaCyc, so a group may be only a fragment of its pathway.
The model names genes by KEGG entries, such as myr:MYRA21_1077. These are probably homologs, not this organism's own genes.

- 2,5-Dioxopentanoate + H2O + NADP <=> NADPH + 2-Oxoglutarate + 2 H+ in the cytosol. 2,5-dioxopentanoate:NADP+ 5-oxidoreductase (EC 1.2.1.26, 1.2.1.3), encoded by myr:MYRA21_1077.
- L-ribulose-5-phosphate <=> D-Xylulose5-phosphate in the cytosol. L-ribulose-5-phosphate 4-epimerase (EC 5.1.3.4), encoded by myr:MYRA21_3191.
- UTP + Glucose-1-phosphate <=> PPi + UDP-glucose in the cytosol. UTP:alpha-D-glucose-1-phosphate uridylyltransferase (EC 2.7.7.9), no gene assigned.

Genes: myr:MYRA21_1077, myr:MYRA21_3191

Subsystem: Pentose and glucuronate interconversions